KBase model GCF_001482365.1: Cysteine and methionine metabolism
Organism: Kocuria flava
14 reactions and 14 genes.
The model file names no subsystems; reactions are grouped by the subsystem or pathway that their identifiers have in BiGG, VMH, KEGG or MetaCyc, so a group may be only a fragment of its pathway.

1. acetyl-CoA:L-serine O-acetyltransferase (rxn00423_c0), EC 2.3.1.30
   Acetyl-CoA + L-Serine -> CoA + O-Acetyl-L-serine  (cytosol)
   Genes: AS188_RS12105
   KEGG R00586

2. O3-acetyl-L-serine:hydrogen-sulfide 2-amino-2-carboxyethyltransferase (rxn00649_c0), EC 2.5.1.47, 2.5.1.65
   H2S + O-Acetyl-L-serine -> Acetate + L-Cysteine  (cytosol)
   Genes: AS188_RS12100
   KEGG R00897

3. O-Acetyl-L-homoserine succinate-lyase (adding cysteine) (rxn02302_c0), EC 2.5.1.48
   L-Cysteine + O-Acetyl-L-homoserine <-> Acetate + H+ + Cystathionine  (cytosol)
   Genes: AS188_RS06315
   KEGG R03217

4. L-Cysteine hydrogen-sulfide-lyase (deaminating; pyruvate-forming) (rxn00566_c0), EC 4.1.99.1, 4.4.1.1, 4.4.1.28
   H2O + L-Cysteine -> NH3 + Pyruvate + H+ + H2S  (cytosol)
   Genes: AS188_RS05155
   KEGG R00782

5. O4-succinyl-L-homoserine:hydrogen sulfide S-(3-amino-3-carboxypropyl)transferase (rxn05957_c0), EC 2.5.1.-, 2.5.1.48
   H2S + O-Succinyl-L-homoserine -> Succinate + Homocysteine  (cytosol)
   Genes: AS188_RS08140 and AS188_RS05150 and AS188_RS00770 and AS188_RS10495
   KEGG R01288

6. 5-Methyltetrahydropteroyltri-L-glutamate:L-homocysteine S-methyltransferase (rxn03052_c0), EC 2.1.1.14
   Homocysteine + 5-Methyltetrahydropteroyltri-L-glutamate <-> L-Methionine + Tetrahydropteroyltri-L-glutamate  (cytosol)
   Genes: AS188_RS10505
   KEGG R04405

7. ATP:L-methionine S-adenosyltransferase (rxn00126_c0), EC 2.5.1.6
   H2O + ATP + L-Methionine -> Phosphate + PPi + S-Adenosyl-L-methionine + H+  (cytosol)
   Genes: AS188_RS11115
   KEGG R00177

8. S-adenosyl-L-methionine carboxy-lyase [(5-deoxy-5-adenosyl)(3-aminopropyl)methylsulfonium-forming] (rxn00127_c0), EC 4.1.1.50
   S-Adenosyl-L-methionine + H+ -> CO2 + S-Adenosylmethioninamine  (cytosol)
   KEGG R00178

9. S-Adenosylmethioninamine:putrescine 3-aminopropyltransferase (rxn01406_c0), EC 2.5.1.16
   Putrescine + S-Adenosylmethioninamine -> H+ + 5-Methylthioadenosine + Spermidine  (cytosol)
   Genes: AS188_RS05505 and AS188_RS00165
   KEGG R01920

10. L-methionine:oxidized-thioredoxin S-oxidoreductase (rxn06077_c0), EC 1.8.4.13, 1.8.4.14
   H2O + L-Methionine + trdox <-> L-Methionine S-oxide + trdrd  (cytosol)
   Genes: AS188_RS12095
   KEGG R02025

11. O-acetyl-L-homoserine acetate-lyase (L-homocysteine forming) (rxn06078_c0)
   H2S2O3 + O-Acetyl-L-homoserine + trdrd -> Acetate + H+ + Sulfite + Homocysteine + trdox  (cytosol)
   Genes: AS188_RS08140 and AS188_RS05150 and AS188_RS00770 and AS188_RS10495
   KEGG R02026

12. O-acetyl-L-homoserine:hydrogen sulfide S-(3-amino-3-carboxypropyl)transferase (rxn00952_c0), EC 2.5.1.49, 4.2.99.10
   H2S + O-Acetyl-L-homoserine -> Acetate + Homocysteine  (cytosol)
   Genes: AS188_RS00770 and AS188_RS05150 and AS188_RS08140 and AS188_RS10495
   KEGG R01287

13. O-Succinyl-L-homoserine succinate-lyase (deaminating; 2-oxobutanoate-forming) (rxn00740_c0), EC 2.5.1.48, 4.3.1.-
   H2O + O-Succinyl-L-homoserine -> NH3 + Succinate + H+ + 2-Oxobutyrate  (cytosol)
   Genes: AS188_RS06315
   KEGG R00999

14. Acetyl-CoA:L-homoserine O-acetyltransferase (rxn01303_c0), EC 2.3.1.31
   Acetyl-CoA + L-Homoserine -> CoA + O-Acetyl-L-homoserine  (cytosol)
   Genes: AS188_RS08145
   KEGG R01776